Calvin-Benson-Bassham cycle in an organism or community that the file does not name
Subsystem of C_acetobutylicum (DriesClose/Validation-PaRMMoSaHN), a genome-scale metabolic model of an organism or community that the file does not name. It holds 26 reactions and 11 genes.

1. 3-phospho-D-glycerate carboxy-lyase (dimerizing; D-ribulose-1,5-bisphosphate-forming), EC 4.1.1.39
   H2O + CO2 + D-Ribulose 1,5-bisphosphate → 2 H+ + 2 3-Phosphoglycerate  (cytosol)

2. ATP:3-phospho-D-glycerate 1-phosphotransferase, EC 2.7.2.3
   3-Phosphoglycerate + ATP ⇌ ADP + 1,3-Bisphospho-D-glycerate  (cytosol)
   Genes: BCPNCO_03800

3. D-Glyceraldehyde-3-phosphate:NADP+ oxidoreductase(phosphorylating), EC 1.2.1.13
   H+ + NADPH + 1,3-Bisphospho-D-glycerate → Phosphate + NADP + Glyceraldehyde3-phosphate  (cytosol)
   Genes: BCPNCO_03795

4. D-glyceraldehyde-3-phosphate aldose-ketose-isomerase, EC 5.3.1.1
   Glyceraldehyde3-phosphate ⇌ Glycerone-phosphate  (cytosol)
   Genes: BCPNCO_03805

5. D-fructose-1,6-bisphosphate D-glyceraldehyde-3-phosphate-lyase (glycerone-phosphate-forming), EC 4.1.2.13, 4.1.2.7
   D-fructose-1,6-bisphosphate ⇌ Glycerone-phosphate + Glyceraldehyde3-phosphate  (cytosol)
   Genes: BCPNCO_04390 or BCPNCO_15090 or BCPNCO_19440

6. Sedoheptulose 1,7-bisphosphate D-glyceraldehyde-3-phosphate-lyase, EC 4.1.2.13, 4.1.2.7
   Sedoheptulose 1,7-bisphosphate ⇌ Glycerone-phosphate + D-Erythrose4-phosphate  (cytosol)
   Genes: BCPNCO_04390 or BCPNCO_15090 or BCPNCO_19440

7. D-Fructose 1-phosphate D-glyceraldehyde-3-phosphate-lyase, EC 4.1.2.13, 4.1.2.7
   D-fructose-1-phosphate ⇌ Glycerone-phosphate + D-Glyceraldehyde  (cytosol)
   Genes: BCPNCO_04390 or BCPNCO_15090 or BCPNCO_19440

8. beta-D-fructose-1,6-bisphosphate D-glyceraldehyde-3-phosphate-lyase (glycerone-phosphate-forming), EC 4.1.2.13, 4.1.2.7
   1,6-di-O-phosphonato-beta-D-fructofuranose ⇌ Glycerone-phosphate + Glyceraldehyde3-phosphate  (cytosol)
   Genes: BCPNCO_04390 or BCPNCO_15090 or BCPNCO_19440

9. D-Fructose 6-phosphate:D-glyceraldehyde-3-phosphate glycolaldehyde transferase, EC 2.2.1.1
   D-fructose-6-phosphate + Glyceraldehyde3-phosphate ⇌ D-Xylulose5-phosphate + D-Erythrose4-phosphate  (cytosol)
   Genes: BCPNCO_04985 or BCPNCO_07055

10. D-Ribulose-5-phosphate 3-epimerase, EC 5.1.3.1
   D-Ribulose5-phosphate ⇌ D-Xylulose5-phosphate  (cytosol)
   Genes: BCPNCO_08930

11. Sedoheptulose-7-phosphate:D-glyceraldehyde-3-phosphate glycolaldehyde transferase, EC 2.2.1.1
   Glyceraldehyde3-phosphate + Sedoheptulose7-phosphate ⇌ ribose-5-phosphate + D-Xylulose5-phosphate  (cytosol)
   Genes: BCPNCO_04985 or BCPNCO_07055

12. D-ribose-5-phosphate aldose-ketose-isomerase, EC 5.3.1.6
   ribose-5-phosphate ⇌ D-Ribulose5-phosphate  (cytosol)
   Genes: BCPNCO_14740

13. D-ribose-5-phosphate aldose-ketose-isomerase, EC 5.3.1.6
   alpha-D-Ribose 5-phosphate ⇌ D-Ribulose5-phosphate  (cytosol)
   Genes: BCPNCO_14740

14. sedoheptulose-7-phosphate:D-glyceraldehyde-3-phosphate glycolaldehydetransferase, EC 2.2.1.1
   ribose-5-phosphate + Aminofructose 6-phosphate ⇌ Sedoheptulose7-phosphate + Iminoerythrose 4-phosphate  (cytosol)
   Genes: BCPNCO_04985 or BCPNCO_07055

15. D-Sedoheptulose-7-phosphate:thiamin diphosphate glycolaldehydetransferase, EC 2.2.1.1
   TPP + Sedoheptulose7-phosphate ⇌ ribose-5-phosphate + 2-(1,2-Dihydroxyethyl)-TPP  (cytosol)
   Genes: BCPNCO_04985 or BCPNCO_07055

16. D-xylulose-5-phosphate:thiamin diphosphate glycolaldehydetransferase, EC 2.2.1.1
   TPP + D-Xylulose5-phosphate ⇌ Glyceraldehyde3-phosphate + 2-(1,2-Dihydroxyethyl)-TPP  (cytosol)
   Genes: BCPNCO_04985 or BCPNCO_07055

17. Sedoheptulose-7-phosphate:D-glyceraldehyde-3-phosphate glycolaldehyde transferase, EC 2.2.1.1
   Glyceraldehyde3-phosphate + Sedoheptulose7-phosphate ⇌ D-Xylulose5-phosphate + alpha-D-Ribose 5-phosphate  (cytosol)
   Genes: BCPNCO_04985 or BCPNCO_07055

18. beta-D-Fructose 6-phosphate:D-glyceraldehyde-3-phosphate glycolaldehyde transferase, EC 2.2.1.1
   Glyceraldehyde3-phosphate + 6-O-phosphonato-beta-D-fructofuranose ⇌ D-Xylulose5-phosphate + D-Erythrose4-phosphate  (cytosol)
   Genes: BCPNCO_04985 or BCPNCO_07055

19. sedoheptulose-7-phosphate:D-glyceraldehyde-3-phosphate glycolaldehydetransferase, EC 2.2.1.1
   Aminofructose 6-phosphate + alpha-D-Ribose 5-phosphate ⇌ Sedoheptulose7-phosphate + Iminoerythrose 4-phosphate  (cytosol)
   Genes: BCPNCO_04985 or BCPNCO_07055

20. D-Sedoheptulose-7-phosphate:thiamin diphosphate glycolaldehydetransferase, EC 2.2.1.1
   TPP + Sedoheptulose7-phosphate ⇌ 2-(1,2-Dihydroxyethyl)-TPP + alpha-D-Ribose 5-phosphate  (cytosol)
   Genes: BCPNCO_04985 or BCPNCO_07055

21. D-Fructose-1,6-bisphosphate 1-phosphohydrolase, EC 3.1.3.11
   H2O + D-fructose-1,6-bisphosphate → Phosphate + D-fructose-6-phosphate  (cytosol)
   Genes: BCPNCO_05745

22. Sedoheptulose 1,7-bisphosphate 1-phosphohydrolase, EC 3.1.3.37
   H2O + Sedoheptulose 1,7-bisphosphate → Phosphate + Sedoheptulose7-phosphate  (cytosol)
   Genes: BCPNCO_05745

23. D-Ribulose 1,5-bisphosphate oxygenase, EC 4.1.1.39
   O2 + D-Ribulose 1,5-bisphosphate → 2 H+ + 3-Phosphoglycerate + 2-Phosphoglycolate  (cytosol)

24. beta-D-Fructose 1,6-bisphosphate 1-phosphohydrolase, EC 3.1.3.11
   H2O + 1,6-di-O-phosphonato-beta-D-fructofuranose → Phosphate + 6-O-phosphonato-beta-D-fructofuranose  (cytosol)
   Genes: BCPNCO_05745

25. Fructose-bisphosphatase, EC 3.1.3.11
   H2O + 1,6-di-O-phosphonato-beta-D-fructofuranose → Phosphate + D-fructose-6-phosphate  (cytosol)
   Genes: BCPNCO_05745

26. Ribulose Phosphate 3 Epimerase, EC 5.1.3.1
   L-ribulose-5-phosphate ⇌ L-Xylulose 5-phosphate  (cytosol)
   Genes: BCPNCO_08930